One subsystem of 1095685.4 (emmamglass/PATHGENN), a genome-scale metabolic model of Neisseria meningitidis M7124: 5 reactions and 18 genes.
The model file names no subsystems; reactions are grouped by the subsystem or pathway that their identifiers have in BiGG, VMH, KEGG or MetaCyc, so a group may be only a fragment of its pathway.
Gene identifiers with a prefix, such as nmc:NMC1094, appear to be sequence matches in KEGG and can belong to other species.

1. ATP:selenate adenylyltransferase, EC 2.7.7.4
   Selenate + ATP <=> Adenylylselenate + PPi  (cytosol)
   Genes: nmc:NMC1094 or lug:FPZ22_04235 or pmob:HG718_01310 or brk:CWS35_01960 or sno:Snov_3279 or taz:TREAZ_1731 or rpa:RPA0753 or nmc:NMC1093 or met:M446_5479

2. Hydrogen selenide:NADP+ oxidoreductase, EC 1.8.1.-, 1.8.1.9
   Selenite + 3 NADPH + 4 H+ <=> 3 H2O + 3 NADP + Selenide  (cytosol)
   Genes: ipo:Ilyop_2474 or git:C6V83_10585 or sali:L593_11230 or hdl:HALDL1_09755 or nme:NMB1324 or myv:G155_13275

3. methaneselenol:NADP+ oxidoreductase, EC 1.8.1.9
   Methylselenic acid + 2 NADPH + 3 H+ <=> Methaneselenol + 2 H2O + 2 NADP  (cytosol)
   Genes: ipo:Ilyop_2474 or git:C6V83_10585 or sali:L593_11230 or hdl:HALDL1_09755 or nme:NMB1324 or myv:G155_13275

4. Selenocystathionine L-homocysteine-lyase (deaminating), EC 4.4.1.8
   Selenocystathionine + H2O <=> Selenohomocysteine + NH3 + Pyruvate  (cytosol)
   Genes: nla:NLA_14270

5. 5-methyltetrahydropteroyltri-L-glutamate:L-selenohomocysteine Se-methyltransferase, EC 2.1.1.13, 2.1.1.14
   5-Methyltetrahydropteroyltri-L-glutamate + Selenohomocysteine <=> Tetrahydropteroyltri-L-glutamate + Selenomethionine  (cytosol)
   Genes: daa:AKL17_2636 or nmd:NMBG2136_0917

Genes: nmc:NMC1094, lug:FPZ22_04235, pmob:HG718_01310, brk:CWS35_01960, sno:Snov_3279, taz:TREAZ_1731, rpa:RPA0753, nmc:NMC1093, met:M446_5479, ipo:Ilyop_2474, git:C6V83_10585, sali:L593_11230, hdl:HALDL1_09755, nme:NMB1324, myv:G155_13275, nla:NLA_14270, daa:AKL17_2636, nmd:NMBG2136_0917

Subsystem: Selenocompound metabolism